Quorum sensing: N-butanoyl-L-homoserine lactone (C4-HSL) Biosynthesis (SMP0549063)

Organism: Pseudomonas aeruginosa
Category: Metabolite Pathway / Metabolic
Propagated by homology from SMP0434438

Summary
N-butanoyl-L-homoserine lactone (C4-HSL) is a signaling molecule involved in quorum sensing in certain Gram-negative bacteria, particularly Pseudomonas species. C4-HSL is synthesized through a pathway that begins with the precursor L-homoserine. The enzyme ButM, which is part of the N-acylhomoserine lactone (AHL) synthase family, catalyzes the conversion of L-homoserine into N-butanoyl-L-homoserine lactone by attaching a butanoyl group to the amino group of homoserine. This reaction requires butyryl-CoA as the donor of the butanoyl group, facilitating the production of C4-HSL. C4-HSL is secreted by the bacteria and can accumulate in the extracellular environment as the population density increases. Once a threshold concentration of C4-HSL is reached, it binds to specific transcriptional regulators like LasR in Pseudomonas aeruginosa, activating the expression of genes involved in biofilm formation, virulence, and antibiotic resistance. The biosynthesis of C4-HSL is an essential component of bacterial communication, allowing the bacteria to coordinate collective behaviors and adapt to changing environmental conditions. This pathway exemplifies how bacteria use small molecules like C4-HSL to regulate gene expression and engage in cooperative actions that enhance their survival and pathogenicity.